Path2Models BMID000000141241: Starch and sucrose metabolism
Organism: Deinococcus radiodurans (strain ATCC 13939 / DSM 20539 / JCM 16871 / LMG 4051 / NBRC 15346 / NCIMB 9279 / R1 / VKM B-1422)
16 reactions and 21 genes.
The model assigns no subsystems; reactions are grouped by the KEGG pathway of their KEGG reaction, so a group may be only a fragment of its pathway. Arrows are two-way because the pipeline did not curate directions.

reaction | equation | compartment | EC | gene rule | PMID
MNXR35757_i: alpha-D-Glucose 6-phosphate ketol-isomerase | beta-D-fructofuranose 6-phosphate(2-) <=> alpha-D-glucose 6-phosphate(2-) | intracellular | 5.3.1.9 | DR_1742 or MetaCyc_GH46_1773_MONOMER | -
MNXR34277_i: alpha-D-Glucose 1-phosphate 1,6-phosphomutase | alpha-D-glucose 6-phosphate(2-) <=> alpha-D-glucose 1-phosphate(2-) | intracellular | 5.4.2.10, 5.4.2.2, 5.4.2.5, 5.4.2.6, 5.4.2.8 | DR_0303 or MetaCyc_GH46_313_MONOMER | -
MNXR33815_i: ATP:alpha-D-glucose-1-phosphate adenylyltransferase | H(+) + ATP + alpha-D-glucose 1-phosphate(2-) <=> diphosphate(3-) + ADP-D-glucose | intracellular | 2.7.7.27 | DR_1689 or DR_1824 or MetaCyc_GH46_1720_MONOMER or MetaCyc_GH46_1856_MONOMER | -
MNXR59368_i: ADP-glucose:1,4-alpha-D-glucan 4-alpha-D-glucosyltransferase | linear maltodextrin + ADP <=> ADP-D-glucose + linear maltodextrin | intracellular | 2.4.1.21 | DR_0594 | -
MNXR59322_i: 1,4-alpha-D-Glucan:1,4-alpha-D-glucan 6-alpha-D-(1,4-alpha-D-glucano)-transferase | linear maltodextrin <=> starch | intracellular | 2.4.1.18 | DR_1848 | -
MNXR59323_i: 1,4-alpha-D-Glucan:orthophosphate alpha-D-glucosyltransferase | linear maltodextrin + alpha-D-glucose 1-phosphate(2-) <=> starch + phosphate | intracellular | 2.4.1.1 | DR_2195 | -
MNXR61295_i: R09995 | alpha,alpha-trehalose <=> starch | intracellular | - | DR_0264 or DR_0463 or DR_0464 | -
MNXR59801_i: 1,4-alpha-D-Glucan:1,4-alpha-D-glucan 4-alpha-D-glycosyltransferase | maltose <=> D-glucopyranose + linear maltodextrin | intracellular | 2.4.1.25 | DR_0723 or DR_1375 | -
MNXR8749_i: ADP-glucose: D-glucose 1-alpha-D-glucosyltransferase | H(+) + alpha,alpha-trehalose + ADP <=> D-glucopyranose + ADP-D-glucose | intracellular | 2.4.1.245 | MetaCyc_GH46_2073_MONOMER | -
MNXR14890_i: ATP:alpha-D-glucose 6-phosphotransferase | H(+) + alpha-D-glucose 6-phosphate(2-) + ADP <=> ATP + alpha-D-glucose | intracellular | 2.7.1.1, 2.7.1.2 | DR_2296 or DR_0823 | -
MNXR11052_i: sucrose alpha-glucohydrolase | sucrose + H2O <=> beta-D-fructofuranose + alpha-D-glucose | intracellular | 3.2.1.20, 3.2.1.21, 3.2.1.22, 3.2.1.26, 3.2.1.48 | DR_0723 or DR_1375 | -
MNXR14508_i: maltose glucohydrolase | maltose + H2O <=> 2 alpha-D-glucose | intracellular | 3.2.1.20 | DR_0723 or DR_1375 | -
MNXR14892_i: alpha-D-Glucose 6-phosphate phosphohydrolase | H2O + alpha-D-glucose 6-phosphate(2-) <=> phosphate + alpha-D-glucose | intracellular | 3.1.3.9 | DR_0823 or DR_2296 | -
MNXR35952_i: ATP:D-fructose 6-phosphotransferase | H(+) + ADP + beta-D-fructofuranose 6-phosphate(2-) <=> beta-D-fructofuranose + ATP | intracellular | 2.7.1.1, 2.7.1.4 | DR_0728 | -
MNXR6562_i: beta-D-Glucose 1-phosphate 1,6-phosphomutase | beta-D-glucose 1-phosphate(2-) <=> beta-D-glucose 6-phosphate(2-) | intracellular | 5.4.2.6 | - | -
MNXR35779_i: 1,4-(1,3;1,4)-beta-D-Glucan 4-glucanohydrolase | H2O + Cellulose <=> cellobiose + Cellulose | intracellular | 3.2.1.4, 3.2.1.91 | DR_0229 | -